salmonella.xml.me (danielhyduke/cobrapy): Methylglyoxal Metabolism
Organism: Salmonella enterica subsp. enterica serovar Typhimurium str. LT2
8 reactions and 8 genes.

reaction | equation | compartment | EC | gene rule | PMID
Aminoacetoneoxygen oxidoreductase deaminating flavin containing | Aminoacetone + O2 + H2O → Methylglyoxal + Hydrogen-peroxide + Ammonium | cytoplasm | 1.4.3.21, 1.4.3.4, 1.4.3.6 | - | -
aldose reductase methylglyoxal | Nicotinamide-adenine-dinucleotide-phosphate--reduced + Methylglyoxal + H → Acetol + Nicotinamide-adenine-dinucleotide-phosphate | cytoplasm | 1.1.1, 1.1.1.- | yqhE or yafB or STM1288 | -
glyoxalase III | Methylglyoxal + H2O → H + D-Lactate | cytoplasm | 4.2.1.130 | - | -
D LactaldehydeNAD 1 oxidoreductase | Methylglyoxal + Nicotinamide-adenine-dinucleotide--reduced + H → Nicotinamide-adenine-dinucleotide + D-Lactaldehyde | cytoplasm | 1.1.1.78, 1.1.1.79 | gldA | -
lacaldehyde reductase R propane 1 2 diol forming | Nicotinamide-adenine-dinucleotide--reduced + H + D-Lactaldehyde ⇌ R-Propane-1-2-diol + Nicotinamide-adenine-dinucleotide | cytoplasm | 1.1.1.77 | - | -
lactoylglutathione lyase | Reduced-glutathione + Methylglyoxal → R-S-Lactoylglutathione | cytoplasm | 4.4.1.5 | gloA or yaeR | -
hydroxyacylglutathione hydrolase | R-S-Lactoylglutathione + H2O → Reduced-glutathione + H + D-Lactate | cytoplasm | 3.1.2.6 | gloB | -
methylglyoxal synthase | Dihydroxyacetone-phosphate → Methylglyoxal + Phosphate | cytoplasm | 4.2.3.3 | mgsA | -

Genes: yqhE, yafB, STM1288, gloB, gldA, gloA, yaeR, mgsA